Pathway: Cytoskeleton in muscle cells - Plasmodium falciparum HB3
KEGG pathway pfh04820
Organism: Plasmodium falciparum HB3 (Eukaryotes > Protists > Alveolates > Apicomplexans)
The steps and any description are KEGG's general ones. This genome's genes are matched to them by orthology.
Class: Cellular Processes > Cell motility

## Genes
- PFHG_05107: conserved hypothetical protein [K10364]
- PFHG_00238: hypothetical protein similar to F-actin capping protein [K10365]
- PFHG_02607: enolase [K01689; EC 4.2.1.11]
- PFHG_03816: hypothetical protein [K01490; EC 3.5.4.6]
